Starch and sucrose metabolism in Saccharomyces cerevisiae S288C
Subsystem of Model Exported from COBRA Toolbox (hongzhonglu/yeast_GEM_multi_omics_analysis), a genome-scale metabolic model of Saccharomyces cerevisiae S288C. It holds 8 reactions and 20 genes.

- UDP-D-glucose -> (1->3)-beta-D-glucan + H+ + UDP in the cytoplasm. 1,3-beta-glucan synthase, encoded by (RHO1 and FKS1) or (RHO1 and GSC2) or (RHO1 and FKS3). MetaNetX ID curated (PR #220)
- UDP-D-glucose -> (1->6)-beta-D-glucan + H+ + UDP in the cytoplasm. 1,6-beta-glucan synthase, encoded by SKN1 or KRE6.
- D-glucose 6-phosphate + UDP-D-glucose -> alpha,alpha-trehalose 6-phosphate + H+ + UDP in the cytoplasm. alpha,alpha-trehalose-phosphate synthase (UDP-forming), encoded by (TPS1 and TPS2 and TSL1) or (TPS1 and TPS2 and TPS3). MetaNetX ID curated (PR #220)
- alpha,alpha-trehalose 6-phosphate + H2O -> phosphate + trehalose in the cytoplasm. trehalose-phosphatase, encoded by (TPS1 and TPS2 and TSL1) or (TPS1 and TPS2 and TPS3).
- H2O + trehalose -> 2 D-glucose in the cytoplasm. alpha,alpha-trehalase, encoded by NTH1.
- (1->3)-beta-D-glucan + H2O -> D-glucose in the cytoplasm. exo-1,3-beta-glucan glucohydrase, encoded by EXG2 or BGL2 or EXG1 or DSE4 or SPR1.
- UDP-D-glucose -> glycogen + H+ + UDP in the cytoplasm. glycogen (starch) synthase, encoded by (GSY1 and GLG2) or (GSY1 and GLG1) or (GLG2 and GSY2) or (GLG1 and GSY2). MetaNetX ID curated (PR #220) | model.S(610,399) curated (PR #222)
- H2O + 6-O-alpha-D-glucopyranosyl-D-fructofuranose -> D-fructose + D-glucose in the cytoplasm. alpha-glucosidase, no gene assigned.